One subsystem of Prokaryote_Universal (emmamglass/reconstructor), a genome-scale metabolic model of an organism or community that the file does not name: 45 reactions.
The model file names no subsystems; reactions are grouped by the subsystem or pathway that their identifiers have in BiGG, VMH, KEGG or MetaCyc, so a group may be only a fragment of its pathway.

1. Alanyl-Transfer Ribonucleic Acid Synthetase, EC 6.1.1.7
   ATP + L-Alanine + ALA-tRNAs <=> PPi + AMP + H+ + Charged-ALA-tRNAs  (cytosol)

2. Alanyl-Trna Synthetase, EC 6.1.1.7
   ATP + L-Alanine + ALA-tRNAs <=> PPi + AMP + H+ + Charged-ALA-tRNAs  (cytosol)

3. ALANINE--TRNA-LIGASE-RXN, EC 6.1.1.7
   ATP + L-Alanine + ALA-tRNAs <=> PPi + AMP + H+ + Charged-ALA-tRNAs  (cytosol)

4. ARGININE--TRNA-LIGASE-RXN, EC 6.1.1.19
   ATP + L-Arginine + ARG-tRNAs <=> PPi + AMP + H+ + Charged-ARG-tRNAs  (cytosol)

5. ARGININE--TRNA-LIGASE-RXN, EC 6.1.1.19
   ATP + L-Arginine + ARG-tRNAs <=> PPi + AMP + H+ + Charged-ARG-tRNAs  (cytosol)

6. L-Asparagine:Trnaasn Ligase (Amp-Forming), EC 6.1.1.22
   ATP + L-Asparagine + ASN-tRNAs <=> PPi + AMP + 2 H+ + Charged-ASN-tRNAs  (cytosol)

7. ASPARAGINE--TRNA-LIGASE-RXN, EC 6.1.1.22
   ATP + L-Asparagine + ASN-tRNAs <=> PPi + AMP + 2 H+ + Charged-ASN-tRNAs  (cytosol)

8. ASPARAGINE--TRNA-LIGASE-RXN, EC 6.1.1.22
   ATP + L-Asparagine + ASN-tRNAs <=> PPi + AMP + 2 H+ + Charged-ASN-tRNAs  (cytosol)

9. Aspartic Acid Translase, EC 6.1.1.12
   ATP + L-Aspartate + ASP-tRNAs <=> PPi + AMP + H+ + Charged-ASP-tRNAs  (cytosol)

10. Aspartyl-Trna Synthetase, EC 6.1.1.12
   ATP + L-Aspartate + ASP-tRNAs <=> PPi + AMP + H+ + Charged-ASP-tRNAs  (cytosol)

11. ASPARTATE--TRNA-LIGASE-RXN, EC 6.1.1.12
   ATP + L-Aspartate + ASP-tRNAs <=> PPi + AMP + H+ + Charged-ASP-tRNAs  (cytosol)

12. Cysteinyl-Transferrna Synthetase, EC 6.1.1.16
   ATP + L-Cysteine + CYS-tRNAs <=> PPi + AMP + H+ + Charged-CYS-tRNAs  (cytosol)

13. CYSTEINE--TRNA-LIGASE-RXN, EC 6.1.1.16
   ATP + L-Cysteine + CYS-tRNAs <=> PPi + AMP + H+ + Charged-CYS-tRNAs  (cytosol)

14. Glutamine-Trna Ligase, EC 6.1.1.18
   ATP + L-Glutamine + GLN-tRNAs <=> PPi + AMP + H+ + Charged-GLN-tRNAs  (cytosol)

15. Glycyl-Transfer Ribonucleate Synthetase, EC 6.1.1.14
   ATP + Glycine + GLY-tRNAs <=> PPi + AMP + H+ + Charged-GLY-tRNAs  (cytosol)

16. Glycyl Translase, EC 6.1.1.14
   ATP + Glycine + GLY-tRNAs <=> PPi + AMP + H+ + Charged-GLY-tRNAs  (cytosol)

17. GLYCINE--TRNA-LIGASE-RXN, EC 6.1.1.14
   ATP + Glycine + GLY-tRNAs <=> PPi + AMP + H+ + Charged-GLY-tRNAs  (cytosol)

18. Histidyl-Trna Synthetase, EC 6.1.1.21
   ATP + L-Histidine + HIS-tRNAs <=> PPi + AMP + H+ + Charged-HIS-tRNAs  (cytosol)

19. HISTIDINE--TRNA-LIGASE-RXN, EC 6.1.1.21
   ATP + L-Histidine + HIS-tRNAs <=> PPi + AMP + H+ + Charged-HIS-tRNAs  (cytosol)

20. ISOLEUCINE--TRNA-LIGASE-RXN, EC 6.1.1.5
   ATP + L-Isoleucine + ILE-tRNAs <=> PPi + AMP + H+ + Charged-ILE-tRNAs  (cytosol)

21. ISOLEUCINE--TRNA-LIGASE-RXN, EC 6.1.1.5
   ATP + L-Isoleucine + ILE-tRNAs <=> PPi + AMP + H+ + Charged-ILE-tRNAs  (cytosol)

22. Leucine-Trna Synthetase, EC 6.1.1.4
   ATP + L-Leucine + LEU-tRNAs <=> PPi + AMP + H+ + Charged-LEU-tRNAs  (cytosol)

23. L-leucine:tRNALeu ligase (AMP-forming), EC 6.1.1.4
   ATP + L-Leucine + LEU-tRNAs <=> PPi + AMP + H+ + Charged-LEU-tRNAs  (cytosol)

24. Lysine-Trna Synthetase, EC 6.1.1.6
   ATP + L-Lysine + LYS-tRNAs <=> PPi + AMP + H+ + Charged-LYS-tRNAs  (cytosol)

25. Lysine--Trna Ligase, EC 6.1.1.6
   ATP + L-Lysine + LYS-tRNAs <=> PPi + AMP + H+ + Charged-LYS-tRNAs  (cytosol)

26. L-lysine-transfer RNA ligase, EC 6.1.1.6
   ATP + L-Lysine + LYS-tRNAs <=> PPi + AMP + H+ + Charged-LYS-tRNAs  (cytosol)

27. Methionine-Trna Ligase, EC 6.1.1.10
   ATP + L-Methionine + Met-Trnas <=> PPi + AMP + H+ + Charged-MET-tRNAs  (cytosol)

28. Methionyl-Transfer Rna Synthetase, EC 6.1.1.10
   ATP + L-Methionine + Met-Trnas <=> PPi + AMP + H+ + Charged-MET-tRNAs  (cytosol)

29. Methionyl-Transfer Rna Synthetase, EC 6.1.1.10
   ATP + L-Methionine + Met-Trnas <=> PPi + AMP + H+ + Charged-MET-tRNAs  (cytosol)

30. rxn43522_c
   ATP + L-Methionine + ALA-tRNAs <=> PPi + AMP + H+ + Charged-MET-tRNAs  (cytosol)

31. Phenylalanyl-Trna Ligase, EC 6.1.1.20
   ATP + L-Phenylalanine + PHE-tRNAs <=> PPi + AMP + H+ + Charged-PHE-tRNAs  (cytosol)

32. Phenylalanine--Trna Ligase, EC 6.1.1.20
   ATP + L-Phenylalanine + PHE-tRNAs <=> PPi + AMP + H+ + Charged-PHE-tRNAs  (cytosol)

33. L-phenylalanine:tRNAPhe ligase (AMP-forming), EC 6.1.1.20
   ATP + L-Phenylalanine + PHE-tRNAs <=> PPi + AMP + H+ + Charged-PHE-tRNAs  (cytosol)

34. Prolyl-S-Rna Synthetase, EC 6.1.1.15
   ATP + L-Proline + PRO-tRNAs <=> PPi + AMP + H+ + Charged-PRO-tRNAs  (cytosol)

35. L-proline:tRNAPro ligase (AMP-forming), EC 6.1.1.15
   ATP + L-Proline + PRO-tRNAs <=> PPi + AMP + H+ + Charged-PRO-tRNAs  (cytosol)

36. Seryl-Trna Synthetase, EC 6.1.1.11
   ATP + L-Serine + SER-tRNAs <=> PPi + AMP + H+ + Charged-SER-tRNAs  (cytosol)

37. L-serine:tRNASer ligase (AMP-forming), EC 6.1.1.11
   ATP + L-Serine + SER-tRNAs <=> PPi + AMP + H+ + Charged-SER-tRNAs  (cytosol)

38. Threonyl-Transfer Ribonucleic Acid Synthetase, EC 6.1.1.3
   ATP + L-Threonine + THR-tRNAs <=> PPi + AMP + H+ + Charged-THR-tRNAs  (cytosol)

39. Trprs, EC 6.1.1.2
   ATP + L-Tryptophan + TRP-tRNAs <=> PPi + AMP + H+ + Charged-TRP-tRNAs  (cytosol)

40. Tryptophan Translase, EC 6.1.1.2
   ATP + L-Tryptophan + TRP-tRNAs <=> PPi + AMP + H+ + Charged-TRP-tRNAs  (cytosol)

41. L-tryptophan-tRNATrp ligase (AMP-forming), EC 6.1.1.2
   ATP + L-Tryptophan + TRP-tRNAs <=> PPi + AMP + H+ + Charged-TRP-tRNAs  (cytosol)

42. Tyrosine-Trna Ligase, EC 6.1.1.1
   ATP + L-Tyrosine + TYR-tRNAs <=> PPi + AMP + H+ + Charged-TYR-tRNAs  (cytosol)

43. L-tyrosine:tRNATyr ligase (AMP-forming), EC 6.1.1.1
   ATP + L-Tyrosine + TYR-tRNAs <=> PPi + AMP + H+ + Charged-TYR-tRNAs  (cytosol)

44. Valine Translase, EC 6.1.1.9
   ATP + L-Valine + VAL-tRNAs <=> PPi + AMP + H+ + Charged-VAL-tRNAs  (cytosol)

45. rxn41178_c, EC 6.1.1.10
   ATP + L-Methionine + ALA-tRNAs <=> PPi + AMP + H+ + L-methionyl-tRNA(fMet)  (cytosol)

Subsystem: tRNA charging